One subsystem of iCN718 strain model 470.1864, a genome-scale metabolic model of Acinetobacter baumannii strain 470.1864: 11 reactions and 17 genes.

- Acetyl-CoA + H2O + Oxaloacetate -> Citrate + CoA + H+ in the cytosol. Citrate synthase (EC 2.3.3.1, 2.3.3.16, 2.3.3.3), encoded by ABAYE0773.
- Citrate <-> Isocitrate in the cytosol. Aconitate hydratase (EC 4.2.1.3), encoded by ABAYE1432 or ABAYE3228 or ABAYE3791.
- Isocitrate + NADP+ -> 2-Oxoglutarate + CO2 + NADPH in the cytosol. Isocitrate dehydrogenase (NADP) (EC 1.1.1.42), encoded by ABAYE0980 or ABAYE0982.
- 2-Oxoglutarate + H+ + Lipoamide C8H15NOS2 -> CO2 + S Succinyldihydrolipoamide C12H20NO4S2 in the cytosol. Oxoglutarate dehydrogenase (lipoamide) (EC 1.2.4.2), encoded by ABAYE0780.
- CoA + S Succinyldihydrolipoamide C12H20NO4S2 -> Dihydrolipoamide C8H17NOS2 + Succinyl-CoA in the cytosol. Oxoglutarate dehydrogenase (dihydrolipoamide S-succinyltransferase) (EC 2.3.1.61), encoded by ABAYE0781.
- ATP C10H12N5O13P3 + CoA + Succinate <-> ADP C10H12N5O10P2 + Phosphate + Succinyl-CoA in the cytosol. Succinyl-CoA synthetase (ADP-forming) (EC 6.2.1.5), encoded by ABAYE0783 and ABAYE0784.
- FAD + Succinate -> FADH2 + Fumarate in the cytosol. Succinate dehydrogenase (EC 1.3.5.1), encoded by ABAYE0774 and ABAYE0775 and ABAYE0776 and sdhB [ABAYE0777].
- Fumarate + Menaquinol 8 -> Menaquinone 8 + Succinate in the cytosol. Fumarate reductase, encoded by ABAYE0774 and ABAYE0775 and ABAYE0776 and sdhB [ABAYE0777].
- 2-Demethylmenaquinol 8 + Fumarate -> 2-Demethylmenaquinone 8 + Succinate in the cytosol. Fumarate reductase (EC 1.3.99.1), encoded by ABAYE0774 and ABAYE0775 and ABAYE0776 and sdhB [ABAYE0777].
- Fumarate + H2O <-> L-Malate in the cytosol. Fumarase (EC 4.2.1.2), encoded by ABAYE1563 or ABAYE3284.
- L-Malate + NAD+ <-> H+ + NADH + Oxaloacetate in the cytosol. Malate dehydrogenase (EC 1.1.1.299, 1.1.1.37), encoded by ABAYE0465.

Genes: ABAYE0773, ABAYE1432, ABAYE3228, ABAYE3791, ABAYE0980, ABAYE0982, ABAYE0780, ABAYE0781, ABAYE0783, ABAYE0784, ABAYE0774, ABAYE0775, ABAYE0776, sdhB, ABAYE1563, ABAYE3284, ABAYE0465

Subsystem: TCA cycle